One subsystem of Path2Models BMID000000140976, a genome-scale metabolic model of Mesorhizobium ciceri bv. biserrulae (strain HAMBI 2942 / LMG 23838 / WSM1271): 21 reactions and 29 genes.
The model assigns no subsystems; reactions are grouped by the KEGG pathway of their KEGG reaction, so a group may be only a fragment of its pathway. Arrows are two-way because the pipeline did not curate directions.

1. alpha-D-Glucose 6-phosphate ketol-isomerase, EC 5.3.1.9
   beta-D-fructofuranose 6-phosphate(2-) <=> alpha-D-glucose 6-phosphate(2-)  (intracellular)
   Genes: Mesci_0125 or MetaCyc_GHQ5_127_MONOMER
   KEGG R02740

2. alpha-D-Glucose 1-phosphate 1,6-phosphomutase, EC 5.4.2.10, 5.4.2.2, 5.4.2.5, 5.4.2.6, 5.4.2.8
   alpha-D-glucose 6-phosphate(2-) <=> alpha-D-glucose 1-phosphate(2-)  (intracellular)
   Genes: Mesci_4926 or Mesci_4939 or MetaCyc_GHQ5_5000_MONOMER
   KEGG R00959

3. UTP:alpha-D-glucose-1-phosphate uridylyltransferase, EC 2.7.7.9
   H(+) + diphosphate(3-) + UDP-D-glucose(2-) <=> H(+) + UTP (3-) + alpha-D-glucose 1-phosphate(2-)  (intracellular)
   Genes: Mesci_0227 or Mesci_1881 or MetaCyc_GHQ5_1908_MONOMER
   KEGG R00289

4. UDP-glucose glucophosphohydrolase, EC 3.6.1.45, 3.6.1.8, 3.6.1.9
   H2O + UDP-D-glucose(2-) <=> 2 H(+) + UMP(2-) + alpha-D-glucose 1-phosphate(2-)  (intracellular)
   Genes: Mesci_3714
   KEGG R00287

5. ATP:alpha-D-glucose-1-phosphate adenylyltransferase, EC 2.7.7.27
   H(+) + ATP + alpha-D-glucose 1-phosphate(2-) <=> diphosphate(3-) + ADP-D-glucose  (intracellular)
   Genes: Mesci_4941 or MetaCyc_GHQ5_5002_MONOMER
   KEGG R00948

6. ADP-glucose:1,4-alpha-D-glucan 4-alpha-D-glucosyltransferase, EC 2.4.1.21
   linear maltodextrin + ADP <=> ADP-D-glucose + linear maltodextrin  (intracellular)
   Genes: Mesci_4940
   KEGG R02421, R06049

7. 1,4-alpha-D-Glucan:1,4-alpha-D-glucan 6-alpha-D-(1,4-alpha-D-glucano)-transferase, EC 2.4.1.18
   linear maltodextrin <=> starch  (intracellular)
   Genes: Mesci_4942
   KEGG R02110, R06186

8. 1,4-alpha-D-Glucan glucohydrolase, EC 3.2.1.10, 3.2.1.3
   starch + H2O <=> starch + alpha-D-glucose  (intracellular)
   Genes: Mesci_1062
   KEGG R01790, R01791

9. 1,4-alpha-D-Glucan:orthophosphate alpha-D-glucosyltransferase, EC 2.4.1.1
   linear maltodextrin + alpha-D-glucose 1-phosphate(2-) <=> starch + phosphate  (intracellular)
   Genes: Mesci_4943
   KEGG R02111, R06185

10. R09995
   alpha,alpha-trehalose <=> starch  (intracellular)
   Genes: Mesci_4938
   KEGG R09995

11. ATP:alpha-D-glucose 6-phosphotransferase, EC 2.7.1.1, 2.7.1.2
   H(+) + alpha-D-glucose 6-phosphate(2-) + ADP <=> ATP + alpha-D-glucose  (intracellular)
   Genes: Mesci_0754 or Mesci_5191 or Mesci_1059
   KEGG R01786

12. sucrose alpha-glucohydrolase, EC 3.2.1.20, 3.2.1.21, 3.2.1.22, 3.2.1.26, 3.2.1.48
   sucrose + H2O <=> beta-D-fructofuranose + alpha-D-glucose  (intracellular)
   Genes: Mesci_0393 or Mesci_4937
   KEGG R00802, R06088

13. maltose glucohydrolase, EC 3.2.1.20
   maltose + H2O <=> 2 alpha-D-glucose  (intracellular)
   Genes: Mesci_0393 or Mesci_4937
   KEGG R00028, R06084

14. alpha-D-Glucose 6-phosphate phosphohydrolase, EC 3.1.3.9
   H2O + alpha-D-glucose 6-phosphate(2-) <=> phosphate + alpha-D-glucose  (intracellular)
   Genes: Mesci_0754 or Mesci_1059 or Mesci_5191
   KEGG R01788

15. ATP:D-fructose 6-phosphotransferase, EC 2.7.1.1, 2.7.1.4
   H(+) + ADP + beta-D-fructofuranose 6-phosphate(2-) <=> beta-D-fructofuranose + ATP  (intracellular)
   Genes: Mesci_4949
   KEGG R00760, R00867

16. 1,4-alpha-D-Glucan:1,4-alpha-D-glucan 4-alpha-D-glycosyltransferase, EC 2.4.1.25
   maltose <=> D-glucopyranose + linear maltodextrin  (intracellular)
   Genes: Mesci_0393 or Mesci_4937
   KEGG R05196, R06069

17. UDPglucose:D-glucose-6-phosphate 1-alpha-D-glucosyltransferase, EC 2.4.1.15
   H(+) + UDP + alpha,alpha-trehalose 6-phosphate(2-) <=> alpha-D-glucose 6-phosphate(2-) + UDP-D-glucose(2-)  (intracellular)
   Genes: Mesci_3092 or MetaCyc_GHQ5_3126_MONOMER
   KEGG R02737, R06226

18. UDP-glucose:NAD+ 6-oxidoreductase, EC 1.1.1.22
   H2O + UDP-D-glucose(2-) + 2 NAD(+) <=> 3 H(+) + 2 NADH(2-) + UDP-alpha-D-glucuronate(3-)  (intracellular)
   Genes: Mesci_0237 or MetaCyc_GHQ5_239_MONOMER
   KEGG R00286

19. UDP-glucuronate 4-epimerase, EC 5.1.3.6
   UDP-alpha-D-galacturonate <=> UDP-alpha-D-glucuronate(3-)  (intracellular)
   Genes: Mesci_4979
   KEGG R01385

20. Trehalose-6-phosphate phosphohydrolase, EC 3.1.3.12
   H2O + alpha,alpha-trehalose 6-phosphate(2-) <=> alpha,alpha-trehalose + phosphate  (intracellular)
   Genes: Mesci_3093 or MetaCyc_GHQ5_3127_MONOMER
   KEGG R02778, R06228

21. beta-D-Glucose 1-phosphate 1,6-phosphomutase, EC 5.4.2.6
   beta-D-glucose 1-phosphate(2-) <=> beta-D-glucose 6-phosphate(2-)  (intracellular)
   KEGG R02728

Genes: Mesci_0125, MetaCyc_GHQ5_127_MONOMER, Mesci_4926, Mesci_4939, MetaCyc_GHQ5_5000_MONOMER, Mesci_0754, Mesci_5191, Mesci_1059, Mesci_0227, Mesci_1881, MetaCyc_GHQ5_1908_MONOMER, Mesci_0237, MetaCyc_GHQ5_239_MONOMER, Mesci_4949, Mesci_3714, Mesci_0393, Mesci_4937, Mesci_4979, Mesci_3092, MetaCyc_GHQ5_3126_MONOMER, Mesci_4941, MetaCyc_GHQ5_5002_MONOMER, Mesci_4942, Mesci_3093, MetaCyc_GHQ5_3127_MONOMER, Mesci_1062, Mesci_4943, Mesci_4940, Mesci_4938

Subsystem: Starch and sucrose metabolism